Methane metabolism in Lactiplantibacillus plantarum
Subsystem of Lactobacillus plantarum strain JBE245 (Tjmoutinho/Lactobacillus), a genome-scale metabolic model of Lactiplantibacillus plantarum. It holds 3 reactions and 5 genes.
The model file names no subsystems; reactions are grouped by the subsystem or pathway that their identifiers have in BiGG, VMH, KEGG or MetaCyc, so a group may be only a fragment of its pathway.

1. ATP:D-fructose-6-phosphate 1-phosphotransferase, EC 2.7.1.11
   ATP + D-fructose-6-phosphate <-> ADP + H+ + D-fructose-1,6-bisphosphate  (cytosol)
   Genes: 1590_._192_._peg_._1715 or (1590_._192_._peg_._1192 or 1590_._192_._peg_._906)

2. D-Fructose-1,6-bisphosphate 1-phosphohydrolase, EC 3.1.3.11
   H2O + D-fructose-1,6-bisphosphate -> Phosphate + D-fructose-6-phosphate  (cytosol)
   Genes: 1590_._192_._peg_._2236

3. D-fructose-1,6-bisphosphate D-glyceraldehyde-3-phosphate-lyase (glycerone-phosphate-forming), EC 4.1.2.13
   D-fructose-1,6-bisphosphate <-> Glycerone-phosphate + Glyceraldehyde3-phosphate  (cytosol)
   Genes: 1590_._192_._peg_._302